One subsystem of Path2Models BMID000000140853, a genome-scale metabolic model of Solibacter usitatus (strain Ellin6076): 16 reactions and 31 genes.
The model assigns no subsystems; reactions are grouped by the KEGG pathway of their KEGG reaction, so a group may be only a fragment of its pathway. Arrows are two-way because the pipeline did not curate directions.

reaction | equation | compartment | EC | gene rule | PMID
Protocatechuate:oxygen 3,4-oxidoreductase (decyclizing) | 2 H(+) + 3-carboxy-cis,cis-muconate(3-) <-> 3,4-dihydroxybenzoate + dioxygen | intracellular | 1.13.11.3 | Acid_0246 or Acid_0247 or MetaCyc_GHSK_250_MONOMER or MetaCyc_GHSK_249_MONOMER | -
4-hydroxybenzoate,NADPH:oxygen oxidoreductase (3-hydroxylating) | H2O + 3,4-dihydroxybenzoate + NADP(+) <-> H(+) + 4-hydroxybenzoate + dioxygen + NADPH | intracellular | 1.14.13.2, 1.14.13.33 | Acid_0252 or MetaCyc_GHSK_255_MONOMER | -
4-hydroxybenzoate,NADH:oxygen oxidoreductase (3-hydroxylating) | H2O + 3,4-dihydroxybenzoate + NAD(+) <-> H(+) + NADH(2-) + 4-hydroxybenzoate + dioxygen | intracellular | 1.14.13.33 | Acid_0252 | -
acetaldehyde:NAD+ oxidoreductase (CoA-acetylating) | H(+) + NADH(2-) + acetyl-CoA(4-) <-> CoA + acetaldehyde + NAD(+) | intracellular | 1.2.1.10 | Acid_1333 or MetaCyc_GHSK_386_MONOMER or MetaCyc_GHSK_973_MONOMER or MetaCyc_GHSK_1345_MONOMER or MetaCyc_GHSK_2101_MONOMER or MetaCyc_GHSK_5129_MONOMER or MetaCyc_GHSK_6587_MONOMER | -
R04399 | (1E)-4-oxobut-1-ene-1,2,4-tricarboxylate + H2O <-> 2-hydroxy-4-oxobutane-1,2,4-tricarboxylate | intracellular | 4.2.1.-, 4.2.1.83 | Acid_6637 | -
4-carboxy-4-hydroxy-2-oxoadipate oxaloacetate-lyase (pyruvate-forming) | pyruvate + oxaloacetate <-> 2-hydroxy-4-oxobutane-1,2,4-tricarboxylate | intracellular | 4.1.3.17, 4.1.3.- | Acid_6636 | -
4-hydroxy-4-methyl-2-oxoglutarate pyruvate-lyase (pyruvate-forming) | 2 pyruvate <-> 4-hydroxy-4-methyl-2-oxoglutarate(2-) | intracellular | 4.1.3.17 | Acid_6636 | -
R05078 | H2O + 4-Methylene-2-oxoglutarate <-> 4-hydroxy-4-methyl-2-oxoglutarate(2-) | intracellular | 4.2.1.- | Acid_0967 | -
2-Carboxy-2,5-dihydro-5-oxofuran-2-acetate lyase (decyclizing) | H(+) + 3-carboxy-cis,cis-muconate(3-) <-> 2-(carboxylatomethyl)-5-oxo-2,5-dihydro-2-furoate(2-) | intracellular | 5.5.1.2 | Acid_0245 or MetaCyc_GHSK_248_MONOMER | -
4-Carboxymuconolactone carboxy-lyase | H(+) + 2-(carboxylatomethyl)-5-oxo-2,5-dihydro-2-furoate(2-) <-> CO(2) + 5-oxo-4,5-dihydro-2-furylacetate | intracellular | 4.1.1.44 | Acid_0244 or Acid_2912 or Acid_3301 or MetaCyc_GHSK_3331_MONOMER | -
4-carboxymethylbut-3-en-4-olide enol-lactonohydrolase | H2O + 5-oxo-4,5-dihydro-2-furylacetate <-> H(+) + 3-oxoadipate | intracellular | 3.1.1.24 | Acid_0244 or MetaCyc_GHSK_247_MONOMER | -
R05601 | H2O + 2,3-didehydropimeloyl-CoA <-> 3-hydroxypimeloyl-CoA(5-) | intracellular | 4.2.1.- | Acid_0967 | -
Succinyl-CoA:acetyl-CoA C-acyltransferase | CoA + 3-oxoadipyl-CoA(5-) <-> acetyl-CoA(4-) + succinyl-CoA(5-) | intracellular | 2.3.1.-, 2.3.1.16, 2.3.1.174 | Acid_0251 or Acid_5545 or Acid_5695 | -
(S)-3-Hydroxybutanoyl-CoA:NADP+ oxidoreductase | H(+) + acetoacetyl-CoA(4-) + NADPH <-> (S)-3-hydroxybutanoyl-CoA(4-) + NADP(+) | intracellular | 1.1.1.157, 1.1.1.35 | Acid_5546 or Acid_5696 | -
(S)-3-Hydroxybutanoyl-CoA hydro-lyase | H2O + crotonoyl-CoA(4-) <-> (S)-3-hydroxybutanoyl-CoA(4-) | intracellular | 4.2.1.-, 4.2.1.116, 4.2.1.17, 4.2.1.55 | Acid_6224 | -
R03966 | (3E)-2-oxohex-3-enedioate <-> (3E)-2-oxohex-3-enedioate | intracellular | 5.3.2.-, 5.3.2.6 | Acid_3302 or Acid_3767 | -

Subsystem: Benzoate degradation